One subsystem of KBase model GCF_000017245.1, a genome-scale metabolic model of Actinobacillus succinogenes 130Z: 3 reactions and 2 genes.
The model file names no subsystems; reactions are grouped by the subsystem or pathway that their identifiers have in BiGG, VMH, KEGG or MetaCyc, so a group may be only a fragment of its pathway.

- NADP + GLCN ⇌ NADPH + H+ + 5-Dehydrogluconate in the cytosol. D-Gluconate:NADP+ 5-oxidoreductase (EC 1.1.1.69), encoded by ASUC_RS06075.
- NADP + L-Idonate ⇌ NADPH + H+ + 5-Dehydrogluconate in the cytosol. L-Idonate:NADP oxidoreductase (EC 1.1.1.128, 1.1.1.264), encoded by ASUC_RS06070.
- NAD + L-Idonate ⇌ NADH + H+ + 5-Dehydrogluconate in the cytosol. L-Idonate:NAD oxidoreductase (EC 1.1.1.264, 1.1.1.366), encoded by ASUC_RS06070.

Subsystem: L-idonate degradation